# Biosynthesis of cofactors - Emiliania huxleyi (part 2 of 2)
KEGG pathway ehx01240
Organism: Emiliania huxleyi (Eukaryotes > Protists > other Eukaryota > Haptophyta)
Derived from the reference map by orthology, which does not show that the pathway is active here.

Ascorbate biosynthesis, animals, glucose-1P => ascorbate (module M00129, partly present)
1) D-Glucose 1-phosphate => UDP-glucose. UTP + D-Glucose 1-phosphate <=> Diphosphate + UDP-glucose (R00289, EC 2.7.7.9). Catalysed by UTP--glucose-1-phosphate uridylyltransferase: EMIHUDRAFT_426881.
2) UDP-glucose => UDP-glucuronate. UDP-glucose + H2O + 2 NAD+ <=> UDP-glucuronate + 2 NADH + 2 H+ (R00286, EC 1.1.1.22). Catalysed by UDPglucose 6-dehydrogenase: EMIHUDRAFT_423315, EMIHUDRAFT_443171, EMIHUDRAFT_444126.
3) UDP-glucuronate => beta-D-Glucuronoside. Reaction R01383. No gene is listed for this step.
4) beta-D-Glucuronoside => D-Glucuronate. H2O + beta-D-Glucuronoside <=> D-Glucuronate + Alcohol (R01478, EC 3.2.1.31). Catalysed by beta-glucuronidase: EMIHUDRAFT_468530.
5) D-Glucuronate => L-Gulonate. L-Gulonate + NADP+ <=> D-Glucuronate + NADPH + H+ (R01481, EC 1.1.1.2). Catalysed by alcohol dehydrogenase (NADP+): EMIHUDRAFT_206840, EMIHUDRAFT_226529, EMIHUDRAFT_363933, EMIHUDRAFT_364864, EMIHUDRAFT_44147.
6) L-Gulonate => L-Gulono-1,4-lactone. L-Gulono-1,4-lactone + H2O <=> L-Gulonate (R02933, EC 3.1.1.17). Catalysed by gluconolactonase: EMIHUDRAFT_211448, EMIHUDRAFT_240728, EMIHUDRAFT_435448, EMIHUDRAFT_446776, EMIHUDRAFT_461722.
7) L-Gulono-1,4-lactone => Ascorbate. Reaction R03184 then R00647 or R10053. No gene is listed for this step.

NAD biosynthesis, tryptophan => quinolinate => NAD (module M00912, partly present)
1) L-Tryptophan => L-Formylkynurenine. L-Tryptophan + Oxygen <=> L-Formylkynurenine (R00678, EC 1.13.11.52). Catalysed by indoleamine 2,3-dioxygenase: EMIHUDRAFT_213134.
2) L-Formylkynurenine => L-Kynurenine. Reaction R01959. No gene is listed for this step.
3) L-Kynurenine => 3-Hydroxy-L-kynurenine. Reaction R01960. No gene is listed for this step.
4) 3-Hydroxy-L-kynurenine => 3-Hydroxyanthranilate. 3-Hydroxy-L-kynurenine + H2O <=> 3-Hydroxyanthranilate + L-Alanine (R02668, EC 3.7.1.3). Catalysed by kynureninase: EMIHUDRAFT_61628.
5) 3-Hydroxyanthranilate => 2-Amino-3-carboxymuconate semialdehyde. 3-Hydroxyanthranilate + Oxygen <=> 2-Amino-3-carboxymuconate semialdehyde (R02665, EC 1.13.11.6). Catalysed by 3-hydroxyanthranilate 3,4-dioxygenase: EMIHUDRAFT_113322, EMIHUDRAFT_214467.
6) 2-Amino-3-carboxymuconate semialdehyde => Quinolinate. Quinolinate + H2O <=> 2-Amino-3-carboxymuconate semialdehyde (R04293). Non-enzymatic.
7) Quinolinate => Nicotinate D-ribonucleotide. Nicotinate D-ribonucleotide + Diphosphate + CO2 <=> Quinolinate + 5-Phospho-alpha-D-ribose 1-diphosphate (R03348, EC 2.4.2.19). Catalysed by nicotinate-nucleotide pyrophosphorylase (carboxylating): EMIHUDRAFT_99818.
8) Nicotinate D-ribonucleotide => Deamino-NAD+. Reaction R03005. No gene is listed for this step.
9) Deamino-NAD+ => NAD+. ATP + Deamino-NAD+ + L-Glutamine + H2O <=> AMP + Diphosphate + NAD+ + L-Glutamate (R00257, EC 6.3.5.1). Catalysed by NAD+ synthase (glutamine-hydrolysing): EMIHUDRAFT_453721, EMIHUDRAFT_460331.

NAD biosynthesis, aspartate => quinolinate => NAD (module M00115, partly present)
1) L-Aspartate => Iminoaspartate. L-Aspartate + NAD+ <=> Iminoaspartate + NADH + H+ (R07410, EC 1.4.1.21). Catalysed by aspartate dehydrogenase: EMIHUDRAFT_199949, EMIHUDRAFT_214926. Alternatively: L-Aspartate + NADP+ <=> Iminoaspartate + NADPH + H+ (R07407, EC 1.4.1.21). Catalysed by aspartate dehydrogenase: EMIHUDRAFT_199949, EMIHUDRAFT_214926.
2) Iminoaspartate => Quinolinate. Reaction R04292. No gene is listed for this step.
3) Quinolinate => Nicotinate D-ribonucleotide. Reaction R03348 (EMIHUDRAFT_99818), as in step 7 of module M00912.
4) Nicotinate D-ribonucleotide => Deamino-NAD+. Reaction R03005. No gene is listed for this step.
5) Deamino-NAD+ => NAD+. Reaction R00257 (EMIHUDRAFT_453721, EMIHUDRAFT_460331), as in step 9 of module M00912.

Coenzyme A biosynthesis, pantothenate => CoA (module M00120, partly present)
1) Pantothenate => D-4'-Phosphopantothenate. ATP + Pantothenate <=> ADP + D-4'-Phosphopantothenate (R03018, EC 2.7.1.33). Catalysed by type II pantothenate kinase: NHA4 (EMIHUDRAFT_105293), PANK2 (EMIHUDRAFT_117549), EMIHUDRAFT_201473, PANK1 (EMIHUDRAFT_449466), PANK3 (EMIHUDRAFT_458250), EMIHUDRAFT_462438.
2) D-4'-Phosphopantothenate => (R)-4'-Phosphopantothenoyl-L-cysteine. ATP + D-4'-Phosphopantothenate + L-Cysteine <=> AMP + Diphosphate + (R)-4'-Phosphopantothenoyl-L-cysteine (R04230, EC 6.3.2.51). Catalysed by phosphopantothenate---cysteine ligase (ATP): EMIHUDRAFT_229510, EMIHUDRAFT_55007, EMIHUDRAFT_55011.
3) (R)-4'-Phosphopantothenoyl-L-cysteine => Pantetheine 4'-phosphate. (R)-4'-Phosphopantothenoyl-L-cysteine <=> Pantetheine 4'-phosphate + CO2 (R03269, EC 4.1.1.36). Catalysed by phosphopantothenoylcysteine decarboxylase: EMIHUDRAFT_456953, EMIHUDRAFT_459485.
4) Pantetheine 4'-phosphate => Dephospho-CoA. Reaction R03035. No gene is listed for this step.
5) Dephospho-CoA => CoA. ATP + Dephospho-CoA <=> ADP + CoA (R00130, EC 2.7.1.24). Catalysed by dephospho-CoA kinase: EMIHUDRAFT_63878, EMIHUDRAFT_75561.

Adenine ribonucleotide biosynthesis, IMP => ADP,ATP (module M00049, partly present)
1) IMP => N6-(1,2-Dicarboxyethyl)-AMP. GTP + IMP + L-Aspartate <=> GDP + Orthophosphate + N6-(1,2-Dicarboxyethyl)-AMP (R01135, EC 6.3.4.4). Catalysed by adenylosuccinate synthase: EMIHUDRAFT_447877, EMIHUDRAFT_457202.
2) N6-(1,2-Dicarboxyethyl)-AMP => AMP. Reaction R01083. No gene is listed for this step.
3) AMP => ADP. ATP + AMP <=> 2 ADP (R00127, EC 2.7.4.3). Catalysed by adenylate kinase: EMIHUDRAFT_210386, EMIHUDRAFT_244011, EMIHUDRAFT_444171, EMIHUDRAFT_444955, EMIHUDRAFT_65821, EMIHUDRAFT_71775, EMIHUDRAFT_96865; adenylate kinase: EMIHUDRAFT_225493, EMIHUDRAFT_75738.
4) ADP => ATP. ATP + NDP <=> ADP + Nucleoside triphosphate (R00331, EC 2.7.4.6). Catalysed by nucleoside-diphosphate kinase: EMIHUDRAFT_365588, EMIHUDRAFT_60978, EMIHUDRAFT_71663, EMIHUDRAFT_73699, EMIHUDRAFT_76228.

Biotin biosynthesis, pimeloyl-ACP/CoA => biotin (module M00123, partly present)
1) Pimeloyl-[acyl-carrier protein] => 8-Amino-7-oxononanoate. Pimeloyl-[acyl-carrier protein] + L-Alanine <=> 8-Amino-7-oxononanoate + Acyl-carrier protein + CO2 (R10124, EC 2.3.1.47). Catalysed by 8-amino-7-oxononanoate synthase: EMIHUDRAFT_250705, EMIHUDRAFT_72721.
2) New starting compound: Pimeloyl-CoA => 8-Amino-7-oxononanoate. Pimeloyl-CoA + L-Alanine <=> 8-Amino-7-oxononanoate + CoA + CO2 (R03210, EC 2.3.1.47). Catalysed by 8-amino-7-oxononanoate synthase: EMIHUDRAFT_250705, EMIHUDRAFT_72721.
3) 8-Amino-7-oxononanoate => 7,8-Diaminononanoate. Reaction R03231. No gene is listed for this step.
4) 7,8-Diaminononanoate => Dethiobiotin. Reaction R03182. No gene is listed for this step.
5) Dethiobiotin => Biotin. Dethiobiotin + Sulfur donor + 2 S-Adenosyl-L-methionine + 2 e- + 2 H+ <=> Biotin + 2 L-Methionine + 2 5'-Deoxyadenosine (R01078, EC 2.8.1.6). Catalysed by biotin synthase: EMIHUDRAFT_423761.

Glutathione biosynthesis, glutamate => glutathione (module M00118, partly present)
1) L-Glutamate => gamma-L-Glutamyl-L-cysteine. ATP + L-Glutamate + L-Cysteine <=> ADP + Orthophosphate + gamma-L-Glutamyl-L-cysteine (R00894, EC 6.3.2.2). Catalysed by glutamate---cysteine ligase catalytic subunit: GSH3 (EMIHUDRAFT_113513), GSH2 (EMIHUDRAFT_430392), GSH4_1 (EMIHUDRAFT_449954), GSH5 (EMIHUDRAFT_61192), GSH1 (EMIHUDRAFT_632040).
2) gamma-L-Glutamyl-L-cysteine => Glutathione. ATP + gamma-L-Glutamyl-L-cysteine + Glycine <=> ADP + Orthophosphate + Glutathione (R00497, EC 6.3.2.3). Catalysed by glutathione synthase: GSHS2 (EMIHUDRAFT_63016).

Further reactions
  2-Phytyl-1,4-naphthoquinone => Demethylphylloquinol. 2-Phytyl-1,4-naphthoquinone + NADPH + H+ <=> Demethylphylloquinol + NADP+ (R11061, EC 1.6.5.12). Catalysed by demethylphylloquinone reductase: EMIHUDRAFT_461368, EMIHUDRAFT_470045.
  2-Methoxy-6-all-trans-polyprenyl-1,4-benzoquinol => 5-Methoxy-2-methyl-3-(all-trans-polyprenyl)benzene-1,4-diol. S-Adenosyl-L-methionine + 2-Methoxy-6-all-trans-polyprenyl-1,4-benzoquinol <=> S-Adenosyl-L-homocysteine + 5-Methoxy-2-methyl-3-(all-trans-polyprenyl)benzene-1,4-diol (R09737, EC 2.1.1.201). Catalysed by 2-methoxy-6-polyprenyl-1,4-benzoquinol methylase: EMIHUDRAFT_74671, EMIHUDRAFT_75975.
  Cob(II)yrinate a,c diamide => Adenosyl cobyrinate a,c diamide. 2 ATP + 2 Cob(II)yrinate a,c diamide + [Reduced NADPH---hemoprotein reductase] <=> 2 Triphosphate + 2 Adenosyl cobyrinate a,c diamide + [Oxidized NADPH---hemoprotein reductase] (R12184, EC 2.5.1.17). Catalysed by cob(I)alamin adenosyltransferase: EMIHUDRAFT_350873, EMIHUDRAFT_366962.
  3-Methoxy-4-hydroxy-5-polyprenylbenzoate => 2-Polyprenyl-6-methoxyphenol. 3-Methoxy-4-hydroxy-5-polyprenylbenzoate <=> 2-Polyprenyl-6-methoxyphenol + CO2 (R08772, EC 4.1.1.130). Catalysed by 4-hydroxy-3-methoxy-5-polyprenylbenzoate decarboxylase: EMIHUDRAFT_66758.
  2-Polyprenyl-3-methyl-6-methoxy-1,4-benzoquinone => 2-Polyprenyl-3-methyl-5-hydroxy-6-methoxy-1,4-benzoquinone. 2-Polyprenyl-3-methyl-6-methoxy-1,4-benzoquinone + NADH + Oxygen <=> 2-Polyprenyl-3-methyl-5-hydroxy-6-methoxy-1,4-benzoquinone + NAD+ + H2O (R13408, EC 1.14.13.253). Catalysed by 3-demethoxyubiquinone 3-hydroxylase (NADH): EMIHUDRAFT_197688.
  7,8-Dihydroneopterin => 6-(Hydroxymethyl)-7,8-dihydropterin. 7,8-Dihydroneopterin <=> Glycolaldehyde + 6-(Hydroxymethyl)-7,8-dihydropterin (R03504, EC 4.1.2.25). Catalysed by 7,8-dihydroneopterin aldolase/epimerase/oxygenase: EMIHUDRAFT_351975, EMIHUDRAFT_372344.
  6-(Hydroxymethyl)-7,8-dihydropterin => Dihydropteroate. 6-(Hydroxymethyl)-7,8-dihydropterin + 4-Aminobenzoate <=> Dihydropteroate + H2O (R03066, EC 2.5.1.15). Catalysed by 2-amino-4-hydroxy-6-hydroxymethyldihydropteridine diphosphokinase / dihydropteroate synthase: EMIHUDRAFT_215177, EMIHUDRAFT_234285, EMIHUDRAFT_235458.
  6-Hydroxymethyl-7,8-dihydropterin diphosphate => Dihydropteroate. 6-Hydroxymethyl-7,8-dihydropterin diphosphate + 4-Aminobenzoate <=> Diphosphate + Dihydropteroate (R03067, EC 2.5.1.15). Catalysed by 2-amino-4-hydroxy-6-hydroxymethyldihydropteridine diphosphokinase / dihydropteroate synthase: EMIHUDRAFT_215177, EMIHUDRAFT_234285, EMIHUDRAFT_235458.
  Dihydrofolate <=> Tetrahydrofolate. Tetrahydrofolate + NAD+ <=> Dihydrofolate + NADH + H+ (R00936, EC 1.5.1.3). Catalysed by dihydrofolate reductase / thymidylate synthase: EMIHUDRAFT_451981.
  Dihydrofolate <=> Tetrahydrofolate. Tetrahydrofolate + NADP+ <=> Dihydrofolate + NADPH + H+ (R00939, EC 1.5.1.3). Catalysed by dihydrofolate reductase / thymidylate synthase: EMIHUDRAFT_451981.
  2-Oxo-3-hydroxy-4-phosphobutanoate <=> O-Phospho-4-hydroxy-L-threonine. O-Phospho-4-hydroxy-L-threonine + 2-Oxoglutarate <=> 2-Oxo-3-hydroxy-4-phosphobutanoate + L-Glutamate (R05085, EC 2.6.1.52). Catalysed by phosphoserine aminotransferase: EMIHUDRAFT_114260, EMIHUDRAFT_452985.
  Pyridoxine phosphate => Pyridoxal phosphate. Pyridoxine phosphate + Oxygen <=> Hydrogen peroxide + Pyridoxal phosphate (R00278, EC 1.4.3.5). Catalysed by pyridoxamine 5'-phosphate oxidase: EMIHUDRAFT_432609.
  2-Dehydropantoate => (R)-Pantoate. (R)-Pantoate + NADP+ <=> 2-Dehydropantoate + NADPH + H+ (R02472, EC 1.1.1.169). Catalysed by 2-dehydropantoate 2-reductase: EMIHUDRAFT_364279.
  Thiamine => Thiamin diphosphate. ATP + Thiamine <=> AMP + Thiamin diphosphate (R00619, EC 2.7.6.2). Catalysed by thiamine pyrophosphokinase: EMIHUDRAFT_56054, EMIHUDRAFT_72909.
  (S)-Dihydroorotate => Orotate. (S)-Dihydroorotate + Fumarate <=> Orotate + Succinate (R01867, EC 1.3.98.1). Catalysed by dihydroorotate dehydrogenase (fumarate): EMIHUDRAFT_447879, EMIHUDRAFT_454934.
  L-Valine <=> 3-Methyl-2-oxobutanoic acid. L-Valine + 2-Oxoglutarate <=> 3-Methyl-2-oxobutanoic acid + L-Glutamate (R01214, EC 2.6.1.42). Catalysed by branched-chain amino acid aminotransferase: EMIHUDRAFT_364663, EMIHUDRAFT_429767, EMIHUDRAFT_53381, EMIHUDRAFT_68131, EMIHUDRAFT_72297.
  Precursor Z => Molybdopterin. Precursor Z + 2 Thiocarboxy-[sulfur-carrier protein] <=> Molybdopterin + 2 Sulfur-carrier protein (R09395, EC 2.8.1.12). Catalysed by molybdopterin synthase catalytic subunit: EMIHUDRAFT_454165.
  3-Aminopropanal => beta-Alanine. 3-Aminopropanal + NAD+ + H2O <=> beta-Alanine + NADH + H+ (R00904, EC 1.2.1.3). Catalysed by aldehyde dehydrogenase (NAD+): EMIHUDRAFT_441906, ALDH3 (EMIHUDRAFT_558114).
  D-Ribose 5-phosphate + D-Glyceraldehyde 3-phosphate + L-Glutamine => Pyridoxal phosphate. D-Ribose 5-phosphate + D-Glyceraldehyde 3-phosphate + L-Glutamine <=> Pyridoxal phosphate + L-Glutamate + 3 H2O + Orthophosphate (R10089, EC 4.3.3.6). Catalysed by pyridoxal 5'-phosphate synthase pdxS subunit: EMIHUDRAFT_426056, EMIHUDRAFT_427499, EMIHUDRAFT_470721, EMIHUDRAFT_99603; pyridoxal 5'-phosphate synthase pdxT subunit: EMIHUDRAFT_123272.
  7,8-Dihydroneopterin 3'-triphosphate => 7,8-Dihydroneopterin. 7,8-Dihydroneopterin 3'-triphosphate + 3 H2O <=> 7,8-Dihydroneopterin + 3 Orthophosphate (R04620, EC 3.1.3.1). Catalysed by alkaline phosphatase D: EMIHUDRAFT_216454, EMIHUDRAFT_218706, EMIHUDRAFT_248628, EMIHUDRAFT_249435, EMIHUDRAFT_369509.
  4-Amino-4-deoxychorismate => 4-Aminobenzoate. 4-Amino-4-deoxychorismate <=> 4-Aminobenzoate + Pyruvate (R05553, EC 4.1.3.38). Catalysed by 4-amino-4-deoxychorismate lyase: EMIHUDRAFT_110960, EMIHUDRAFT_112960.
  Vitamin K1 epoxide => Phylloquinone. Phylloquinone + Oxidized dithiothreitol + H2O <=> Vitamin K1 epoxide + Dithiothreitol (R03511, EC 1.17.4.4). Catalysed by vitamin-K-epoxide reductase (warfarin-sensitive): EMIHUDRAFT_361809, EMIHUDRAFT_440728.
  Phylloquinone => Phylloquinol. Phylloquinone + NADH + H+ <=> Phylloquinol + NAD+ (R03816, EC 1.6.5.2). Catalysed by NAD(P)H dehydrogenase (quinone): EMIHUDRAFT_437755, EMIHUDRAFT_444664.
  Heme => Heme O. Heme + H2O + trans,trans-Farnesyl diphosphate <=> Heme O + Diphosphate (R07411, EC 2.5.1.141). Catalysed by heme o synthase: EMIHUDRAFT_466261.
  Heme O => Heme A. Heme O + H2O + 2 Acceptor <=> Heme A + 2 Reduced acceptor (R07412, EC 1.17.99.9). Catalysed by heme a synthase: EMIHUDRAFT_415019.
  GTP => 7,8-Dihydroneopterin 3'-triphosphate. GTP + H2O <=> 7,8-Dihydroneopterin 3'-triphosphate + Formate (R00424, EC 3.5.4.16). Catalysed by GTP cyclohydrolase IA: EMIHUDRAFT_73174.
  2,3-Epoxymenaquinone => Menaquinone. 2,3-Epoxymenaquinone + Dithiothreitol <=> Menaquinone + Oxidized dithiothreitol + H2O (R09992, EC 1.17.4.4). Catalysed by vitamin-K-epoxide reductase (warfarin-sensitive): EMIHUDRAFT_361809, EMIHUDRAFT_440728.
  Menaquinone => Menaquinol. Menaquinone + H+ + NADH <=> Menaquinol + NAD+ (R02964, EC 1.6.5.2). Catalysed by NAD(P)H dehydrogenase (quinone): EMIHUDRAFT_437755, EMIHUDRAFT_444664.
  NAD+ => NADP+. ATP + NAD+ <=> ADP + NADP+ (R00104, EC 2.7.1.23). Catalysed by NAD+ kinase: EMIHUDRAFT_67594.
  Dihydrofolate <=> Folate. Dihydrofolate + NAD+ <=> Folate + NADH + H+ (R02235, EC 1.5.1.3). Catalysed by dihydrofolate reductase / thymidylate synthase: EMIHUDRAFT_451981.
  Folate => Tetrahydrofolate. Tetrahydrofolate + 2 NAD+ <=> Folate + 2 NADH + 2 H+ (R00937, EC 1.5.1.3). Catalysed by dihydrofolate reductase / thymidylate synthase: EMIHUDRAFT_451981.
  Folate => Tetrahydrofolate. Tetrahydrofolate + 2 NADP+ <=> Folate + 2 NADPH + 2 H+ (R00940, EC 1.5.1.3). Catalysed by dihydrofolate reductase / thymidylate synthase: EMIHUDRAFT_451981.
  Dihydrofolate <=> Folate. Dihydrofolate + NADP+ <=> Folate + NADPH + H+ (R02236, EC 1.5.1.3). Catalysed by dihydrofolate reductase / thymidylate synthase: EMIHUDRAFT_451981.
  UDP-glucuronate <=> UDP-D-galacturonate (R01385, EC 5.1.3.6). Catalysed by UDP-glucuronate 4-epimerase: EMIHUDRAFT_102700, EMIHUDRAFT_120908.
  Enzyme N6-(dihydrolipoyl)lysine <=> Enzyme N6-(lipoyl)lysine. Enzyme N6-(dihydrolipoyl)lysine + NAD+ <=> Enzyme N6-(lipoyl)lysine + NADH + H+ (R07618, EC 1.8.1.4). Catalysed by dihydrolipoyl dehydrogenase: DLD2 (EMIHUDRAFT_420435), DLD1 (EMIHUDRAFT_442074), EMIHUDRAFT_452415, EMIHUDRAFT_456579.
  Pyridoxal <=> Pyridoxal phosphate. Pyridoxal phosphate + H2O <=> Pyridoxal + Orthophosphate (R00173, EC 3.1.3.74). Catalysed by pyridoxal phosphate phosphatase PHOSPHO2: EMIHUDRAFT_350751, EMIHUDRAFT_366828.
  Pyridoxal <=> Pyridoxal phosphate. ATP + Pyridoxal <=> ADP + Pyridoxal phosphate (R00174, EC 2.7.1.35). Catalysed by pyridoxine kinase: EMIHUDRAFT_44317, EMIHUDRAFT_45753.
  L-Methionine => S-Adenosyl-L-methionine. Orthophosphate + Diphosphate + S-Adenosyl-L-methionine <=> ATP + L-Methionine + H2O (R00177, EC 2.5.1.6). Catalysed by S-adenosylmethionine synthetase: EMIHUDRAFT_198673, EMIHUDRAFT_462645.
  Cob(I)alamin => Cobamide coenzyme. ATP + Cob(I)alamin <=> Triphosphate + Cobamide coenzyme (R01492, EC 2.5.1.17). Catalysed by cob(I)alamin adenosyltransferase: EMIHUDRAFT_350873, EMIHUDRAFT_366962.
  Pyridoxine <=> Pyridoxine phosphate. ATP + Pyridoxine <=> ADP + Pyridoxine phosphate (R01909, EC 2.7.1.35). Catalysed by pyridoxine kinase: EMIHUDRAFT_44317, EMIHUDRAFT_45753.
  Pyridoxine <=> Pyridoxine phosphate. Pyridoxine + Orthophosphate <=> Pyridoxine phosphate + H2O (R01911, EC 3.1.3.74). Catalysed by pyridoxal phosphate phosphatase PHOSPHO2: EMIHUDRAFT_350751, EMIHUDRAFT_366828.
  L-Cysteine => [Enzyme]-S-sulfanylcysteine. [Enzyme]-cysteine + L-Cysteine <=> [Enzyme]-S-sulfanylcysteine + L-Alanine (R07460, EC 2.8.1.7). Catalysed by cysteine desulfurase: EMIHUDRAFT_257726, EMIHUDRAFT_417393, EMIHUDRAFT_424605.
  Octanoic acid => [Lipoyl-carrier protein E2]-N6-octanoyl-L-lysine. ATP + Octanoic acid + Lipoyl-carrier protein E2 <=> [Lipoyl-carrier protein E2]-N6-octanoyl-L-lysine + AMP + Diphosphate (R12429, EC 6.3.1.20). Catalysed by lipoate---protein ligase: EMIHUDRAFT_227823.
  THF-polyglutamate => Tetrahydrofolate. THF-polyglutamate + (n-1) H2O <=> Tetrahydrofolate + (n-1) L-Glutamate (R04242, EC 3.4.19.9). Catalysed by gamma-glutamyl hydrolase: EMIHUDRAFT_68526, EMIHUDRAFT_78425.

Modules complete in this genome
  Tocopherol/tocotorienol biosynthesis, homogentisate + phytyl/geranylgeranyl-PP => tocopherol/tocotorienol (M00112)
  Pyrimidine ribonucleotide biosynthesis, UMP => UDP/UTP,CDP/CTP (M00052)
  C1-unit interconversion, prokaryotes (M00140)
  Heme biosynthesis, plants and bacteria, glutamate => heme (M00121)
  Lipoic acid biosynthesis, plants and bacteria, octanoyl-ACP => dihydrolipoyl-E2/H (M00881)
  Lipoic acid biosynthesis, eukaryotes, octanoyl-ACP => dihydrolipoyl-H (M00882)
  Plastoquinone biosynthesis, homogentisate + solanesyl-PP => plastoquinol (M00933)
  Pyridoxal phosphate biosynthesis, R5P + glyceraldehyde-3P + glutamine => pyridoxal-P (M00916)
